EMBL GEMs Prevotella nigrescens ATCC 33563: Exchange and demand reactions
Organism: Prevotella nigrescens ATCC 33563
117 reactions.

Boundary reactions, extracellular space, both ways: D-Glucose; H2O; 2',3'-Cyclic AMP; 2',3'-Cyclic CMP; 2',3'-Cyclic GMP; 2',3'-Cyclic UMP; Meso-2,6-Diaminoheptanedioate; H+; 2-Oxobutanoate; L-Leucine; 3-Hydroxypropanoate; 3-Methylbutanoic acid; L-alanine-D-glutamate-meso-2,6-diaminoheptanedioate; Chloride; L-alanine-D-glutamate-meso-2,6-diaminoheptanedioate-D-alanine; L Arabinitol; Acetaldehyde; Acetate; Phosphate; Adenosine; Inosine; Ammonium; Adenine; L-Malate; D-Alanyl-D-alanine; L-Asparagine; D-Alanine; L-Glutamine; L-Threonine; L-Arginine; Allantoin; Cys-Gly; Maltose; Maltotriose; Starch n=1200 repeat units (300 repeat units amylose, 900 repeat units amylopectin, corresponds to potatoe starch); Amylose (n=300 repeat units, alpha-1,4-glc); N-Acetyl-D-glucosamine(anhydrous)N-Acetylmuramic acid; D Arabinose; Fe3+; L-Lysine; L-Aspartate; L-Phenylalanine; Potassium; Methanol; Butyrate (n-C4:0); Calcium; Magnesium; Mn2+; Co2+; Zinc; Succinate; Formate; CO2; Cu2+; O2; L-Cystathionine; Cytidine; Deoxyadenosine; Deoxyinosine; Decanoate (n-C10:0); Deoxycytidine; Deoxyguanosine; D-Lactate; Deoxyuridine; Ethanolamine; Ethanol; H2; Fe2+; Folate; Fumarate; Sn-Glycero-3-phosphoethanolamine; Galactitol; Reduced glutathione; D-Glucuronate; Glycogen (n=1500 repeat units) (glc alpha 1,4/6 glc); Glycerol; 4-Amino-4-deoxy-L-arabinose modified core oligosaccharide lipid A (G. metallireducens, variant 2); Guanosine; Oxidized glutathione; Hydrogen peroxide; Guanine; Hydrogen sulfide; L-Histidine; 4-Hydroxyphenylacetate; Hypoxanthine; Hexanoate (n-C6:0); Isobutyrate; L-Isoleucine; KDO(2)-lipid IV(A); L-alanine-L-glutamate; Maltoheptaose; Undecaprenyl diphosphate; Nitrite; Nitrate; Uridine; Undecaprenyl diphosphate galactose-rhamnose-mannose-abequose-acetyl; Octanoate (n-C8:0); Propionate (n-C3:0); L-Prolinylglycine; Pullulan (n=1200 repeat units, alpha-1,4 and alph-1,6 bounds); Pyruvate; Sulfate; L-Tyrosine; L-Valine; Spermidine; Sucrose; D-tartrate; Thymidine; Thymine; Toluene; Trehalose; Undecaprenyl phosphate; Uracil; Xanthine; Xanthosine.

Boundary reactions, cytosol, leaves the system: 4-Hydroxy-benzyl alcohol; 4-hydroxy-5-methyl-3(2H)-furanone.